One subsystem of Path2Models BMID000000142616, a genome-scale metabolic model of Saccharothrix espanaensis (strain ATCC 51144 / DSM 44229 / JCM 9112 / NBRC 15066 / NRRL 15764): 4 reactions and 7 genes.
The model assigns no subsystems; reactions are grouped by the KEGG pathway of their KEGG reaction, so a group may be only a fragment of its pathway. Arrows are two-way because the pipeline did not curate directions.

1. Acetyl-CoA:acetyl-CoA C-acetyltransferase, EC 2.3.1.16, 2.3.1.9
   CoA + acetoacetyl-CoA(4-) <=> 2 acetyl-CoA(4-)  (intracellular)
   Genes: BN6_07730 or BN6_67940 or BN6_73090 or BN6_83710

2. (S)-3-hydroxy-3-methylglutaryl-CoA acetoacetate-lyase (acetyl-CoA-forming), EC 4.1.3.4
   acetoacetate + acetyl-CoA(4-) <=> (3S)-3-hydroxy-3-methylglutaryl-CoA(5-)  (intracellular)
   Genes: BN6_76680

3. (R)-3-Hydroxybutanoate:NAD+ oxidoreductase, EC 1.1.1.30
   (R)-3-hydroxybutanoate + NAD(+) <=> H(+) + NADH(2-) + acetoacetate  (intracellular)
   Genes: BN6_19180

4. Acetoacetate carboxy-lyase (acetone-forming), EC 4.1.1.4
   H(+) + acetoacetate <=> CO(2) + acetone  (intracellular)
   Genes: BN6_44810

Genes: BN6_07730, BN6_67940, BN6_73090, BN6_83710, BN6_76680, BN6_44810, BN6_19180

Subsystem: Synthesis and degradation of ketone bodies